One subsystem of 1033744.3 (emmamglass/ProbioticsAndWomensHealth), a genome-scale metabolic model of Peptoniphilus senegalensis JC140: 7 reactions and 6 genes.
The model file names no subsystems; reactions are grouped by the subsystem or pathway that their identifiers have in BiGG, VMH, KEGG or MetaCyc, so a group may be only a fragment of its pathway.
The model names genes by KEGG entries, such as cbar:PATL70BA_2869. These are probably homologs, not this organism's own genes.

reaction | equation | compartment | EC | gene rule | PMID
Hydroxyethylthiazole Kinase | 4-Methyl-5--2-hydroxyethyl-thiazole + ATP <-> 4-Methyl-5--2-phosphoethyl-thiazole + ADP + H+ | cytosol | 2.7.1.50 | cbar:PATL70BA_2869 | -
Hydroxymethylpyrimidine Kinase (Phosphorylating) | Toxopyrimidine + ATP <-> ADP + H+ + 4-Amino-5-phosphomethyl-2-methylpyrimidine | cytosol | 2.7.1.49 | mfun:GXM21_12280 | -
Hydroxymethylpyrimidine Phosphokinase | 4-Amino-5-phosphomethyl-2-methylpyrimidine + ATP <-> 4-Amino-2-methyl-5-diphosphomethylpyrimidine + ADP | cytosol | 2.7.4.7 | mfun:GXM21_12280 | -
Thiamine Pyrophosphokinase | Thiamin + ATP <-> TPP + AMP + H+ | cytosol | 2.7.6.2 | phar:NCTC13077_00770 | -
Thiamin Diphosphate Phosphohydrolase | H2O + TPP <-> Phosphate + H+ + Thiamine phosphate | cytosol | 3.6.1.15 | phar:NCTC13077_00768 or psuu:Psuf_007680 | -
ATP:thiamin-phosphate phosphotransferase | Thiamine phosphate + ATP -> ADP + TPP | cytosol | 2.7.4.16 | metz:METMT2_0061 | -
Rxnqt-4191.D | H2O + Thiamine phosphate -> Phosphate + H+ + Thiamin | cytosol | 3.1.3.-, 3.1.3.100, 3.1.3.2 | phar:NCTC13077_00768 or psuu:Psuf_007680 | -

Genes: cbar:PATL70BA_2869, mfun:GXM21_12280, phar:NCTC13077_00770, metz:METMT2_0061, phar:NCTC13077_00768, psuu:Psuf_007680

Subsystem: Thiamine metabolism